One subsystem of Lactobacillus salivarius strain KLW006 (Tjmoutinho/Lactobacillus), a genome-scale metabolic model of Ligilactobacillus salivarius: 10 reactions and 9 genes.
The model file names no subsystems; reactions are grouped by the subsystem or pathway that their identifiers have in BiGG, VMH, KEGG or MetaCyc, so a group may be only a fragment of its pathway.

reaction | equation | compartment | EC | gene rule | PMID
sn-Glycero-3-phosphocholine glycerophosphohydrolase | H2O + Glycerophosphocholine → H+ + Glycerol-3-phosphate + Choline | cytosol | 3.1.4.2, 3.1.4.46 | 1624__SBML_DOT`SBML_DOT__peg_._472 or 1624__SBML_DOT`SBML_DOT__peg_._603 | -
sn-Glycerol-3-phosphate:NADP+ 2-oxidoreductase | NADP + Glycerol-3-phosphate ⇌ NADPH + H+ + Glycerone-phosphate | cytosol | 1.1.1.94 | 1624__SBML_DOT`SBML_DOT__peg_._1487 or 1624__SBML_DOT`SBML_DOT__peg_._1487 | -
sn-Glycerol-3-phosphate:NAD+ 2-oxidoreductase | NAD + Glycerol-3-phosphate ⇌ NADH + H+ + Glycerone-phosphate | cytosol | 1.1.1.8, 1.1.1.94 | 1624__SBML_DOT`SBML_DOT__peg_._1487 or 1624__SBML_DOT`SBML_DOT__peg_._1487 | -
Acyl-CoA:glycerone-phosphate O-acyltransferase | Glycerone-phosphate + Acyl-CoA ⇌ CoA + Acylglycerone phosphate | cytosol | 2.3.1.42 | 1624__SBML_DOT`SBML_DOT__peg_._453 or 1624__SBML_DOT`SBML_DOT__peg_._471 | -
sn-Glycerol-3-phosphate:(acceptor) 2-oxidoreductase | FAD + H+ + Glycerol-3-phosphate ⇌ Glycerone-phosphate + FADH2 | cytosol | 1.1.5.3, 1.1.99.5 | 1624__SBML_DOT`SBML_DOT__peg_._189 | -
sn-Glycero-3-phosphoethanolamine glycerophosphohydrolase | H2O + Glycerophosphoethanolamine ⇌ H+ + Glycerol-3-phosphate + Aminoethanol | cytosol | 3.1.4.2, 3.1.4.46 | 1624__SBML_DOT`SBML_DOT__peg_._472 or 1624__SBML_DOT`SBML_DOT__peg_._603 | -
CTP:sn-glycerol-3-phosphate cytidylyltransferase | CTP + Glycerol-3-phosphate → PPi + CDPglycerol | cytosol | 2.7.7.39 | - | -
ethanolamine ammonia-lyase (acetaldehyde-forming) | Aminoethanol ⇌ NH3 + Acetaldehyde | cytosol | 4.3.1.7 | 1624__SBML_DOT`SBML_DOT__peg_._1668 | -
ATP:choline phosphotransferase | ATP + Choline ⇌ ADP + H+ + Phosphocholine | cytosol | 2.7.1.32 | 1624__SBML_DOT`SBML_DOT__peg_._859 | -
CTP:ethanolamine-phosphate cytidylyltransferase | CTP + Phosphoethanolamine ⇌ PPi + CDPethanolamine | cytosol | 2.7.7.14 | 1624__SBML_DOT`SBML_DOT__peg_._1100 | -

Subsystem: Glycerophospholipid metabolism